SRR9275152.asm1 (Gibbons-Lab/2021_microbiome_course_data): Transport of unknown mechanism
Organism: an organism or community that the file does not name
8 reactions and 1 gene.
The model file names no subsystems; reactions are grouped by the subsystem or pathway that their identifiers have in BiGG, VMH, KEGG or MetaCyc, so a group may be only a fragment of its pathway.

1. 4 Aminobenzoate mitochondrial transport via diffusion (4ABZt)
   4-Aminobenzoate [cytosol] ⇌ 4-Aminobenzoate [extracellular space]

2. Acetamide transport, extracellular (ADtr)
   Acetamide [extracellular space] → Acetamide [cytosol]

3. Release of biotin across the basolatral membrane (BTNTe)
   Biotin [cytosol] ⇌ Biotin [extracellular space]

4. DH23t
   2,3-Dihydroxybenzoate [cytosol] + H+ [cytosol] → 2,3-dihydroxybenzoate [extracellular space]

5. DHPt
   4,5-dihydroxy-2,3-pentanedione [cytosol] → 4,5-dihydroxy-2,3-pentanedione [extracellular space]

6. HAMt
   Hydroxylamine [extracellular space] → Hydroxylamine [cytosol]

7. IBTOLt
   Isobutanol [cytosol] → Isobutanol [extracellular space]

8. Inorganic phosphate exchange, diffusion (PIt)
   Phosphate [cytosol] → Phosphate [extracellular space]
   Genes: k141_69_106